Organism: Homo sapiens
Category: Metabolic

Description
A triglyceride (TG, triacylglycerol, TAG, or triacylglyceride) is an ester derived from glycerol and three fatty acids. Triglycerides are the main constituents of body fat in humans and other animals, as well as vegetable fat. They are also present in the blood to enable the bidirectional transference of adipose fat and blood glucose from the liver, and are a major component of human skin oils. (Wikipedia) De novo biosynthesis of triglycerides is also known as the phosphatidic acid pathway, and it is mainly associated with the liver and adipose tissue. All membrane-localized enzymes are coloured dark green in the image. First, dihydroxyacetone phosphate (or glycerone phosphate) from glycolysis is used by the cytosolic enzyme glycerol-3-phosphate dehydrogenase [NAD(+)] to synthesize sn-glycerol 3-phosphate. Second, the mitochondrial outer membrane enzyme glycerol-3-phosphate acyltransferase esterifies an acyl-group to the sn-1 position of sn-glycerol 3-phosphate to form 1-acyl-sn-glycerol 3-phosphate (lysophosphatidic acid or LPA). The next three steps are localized to the endoplasmic reticulum membrane. The enzyme 1-acyl-sn-glycerol-3-phosphate acyltransferase converts LPA into phosphatidic acid (1,2-diacyl-sn-glycerol 3-phosphate) by esterifying an acyl-group to the sn-2 position of the glycerol backbone. Next, magnesium-dependent phosphatidate phosphatase catalyzes the conversion of phosphatidic acid into diacylglycerol. Last, the enzyme diacylglycerol O-acyltransferase synthesizes triacylglycerol from diacylglycerol and a fatty acyl-CoA.

Proteins
Glycerol-3-phosphate acyltransferase 1, mitochondrial (GPAM, Q9HCL2); Glycerol-3-phosphate dehydrogenase [NAD(+)], cytoplasmic (GPD1, P21695); 1-acyl-sn-glycerol-3-phosphate acyltransferase alpha (AGPAT1, Q99943); Diacylglycerol O-acyltransferase 1 (DGAT1, O75907); Phosphatidate phosphatase LPIN1 (LPIN1, Q14693)

Metabolites
Arachidonyl-CoA; Coenzyme A; DG(20:4(5Z,8Z,11Z,14Z)/24:1(15Z)/0:0); Dihydroxyacetone phosphate; Eicosatetraenoyl-CoA; Glycerol 3-phosphate; Hydrogen Ion; LPA(20:4(5Z,8Z,11Z,14Z)/0:0); NAD; NADH; Nervonoyl-CoA; PA(20:4(5Z,8Z,11Z,14Z)/24:1(15Z)); Phosphate; TG(20:4(5Z,8Z,11Z,14Z)/24:1(15Z)/20:4(8Z,11Z,14Z,17Z)); Water

Reactions
1. NADH + Dihydroxyacetone phosphate + Hydrogen Ion => NAD + Glycerol 3-phosphate; catalysed by Glycerol-3-phosphate dehydrogenase [NAD(+)], cytoplasmic (GPD1)
2. Arachidonyl-CoA + Glycerol 3-phosphate => Coenzyme A + LPA(20:4(5Z,8Z,11Z,14Z)/0:0); catalysed by Glycerol-3-phosphate acyltransferase 1, mitochondrial (GPAM)
3. Nervonoyl-CoA + LPA(20:4(5Z,8Z,11Z,14Z)/0:0) => Coenzyme A + PA(20:4(5Z,8Z,11Z,14Z)/24:1(15Z)); catalysed by 1-acyl-sn-glycerol-3-phosphate acyltransferase alpha (AGPAT1)
4. Water + PA(20:4(5Z,8Z,11Z,14Z)/24:1(15Z)) => DG(20:4(5Z,8Z,11Z,14Z)/24:1(15Z)/0:0) + Phosphate; catalysed by Phosphatidate phosphatase LPIN1 (LPIN1)
5. DG(20:4(5Z,8Z,11Z,14Z)/24:1(15Z)/0:0) + Eicosatetraenoyl-CoA => Coenzyme A + TG(20:4(5Z,8Z,11Z,14Z)/24:1(15Z)/20:4(8Z,11Z,14Z,17Z)); catalysed by Diacylglycerol O-acyltransferase 1 (DGAT1)

Linked pathways
Glycolysis via Dihydroxyacetone phosphate

References
PMID 18238778, PMID 21873652, PMID 16214399, PMID 8944226, PMID 24549054, PMID 7772607, PMID 14702039, PMID 17974005

Pathway: De Novo Triacylglycerol Biosynthesis TG(20:4(5Z,8Z,11Z,14Z)/24:1(15Z)/20:4(8Z,11Z,14Z,17Z)) (SMP0024858, PW025733)